Biosynthesis of amino acids - Proteus terrae subsp. cibarius
KEGG pathway pcib01230
Organism: Proteus terrae subsp. cibarius (Prokaryotes > Bacteria > Enterobacteria > Proteus)
Projected from a reference pathway through KEGG orthologs, so not all of it need apply to this organism.
Class: Pathway map

[Valine/isoleucine biosynthesis, pyruvate => valine / 2-oxobutanoate => isoleucine (module M00019, complete in this genome)]
Step 1: Pyruvate => (S)-2-Acetolactate. (S)-2-Acetolactate + CO2 <=> 2 Pyruvate (R00226, EC 2.2.1.6). Catalysed by acetolactate synthase I/II/III large subunit: F9282_00900, ilvB (F9282_01780), alsS (F9282_10275); acetolactate synthase I/III small subunit: ilvN (F9282_01785); acetolactate synthase II small subunit: ilvM (F9282_00905).
Step 2: (S)-2-Acetolactate <=> 3-Hydroxy-3-methyl-2-oxobutanoic acid (R05071, EC 1.1.1.86). Catalysed by ketol-acid reductoisomerase: ilvC (F9282_00930).
Step 3: 3-Hydroxy-3-methyl-2-oxobutanoic acid => (R)-2,3-Dihydroxy-3-methylbutanoate. (R)-2,3-Dihydroxy-3-methylbutanoate + NADP+ <=> 3-Hydroxy-3-methyl-2-oxobutanoic acid + NADPH + H+ (R04440, EC 1.1.1.86). Catalysed by ketol-acid reductoisomerase: ilvC.
- Alternative to steps 2-3: (S)-2-Acetolactate => (R)-2,3-Dihydroxy-3-methylbutanoate. (R)-2,3-Dihydroxy-3-methylbutanoate + NADP+ <=> (S)-2-Acetolactate + NADPH + H+ (R04439, EC 1.1.1.86). Catalysed by ketol-acid reductoisomerase: ilvC.
Step 4: (R)-2,3-Dihydroxy-3-methylbutanoate => 3-Methyl-2-oxobutanoic acid. (R)-2,3-Dihydroxy-3-methylbutanoate <=> 3-Methyl-2-oxobutanoic acid + H2O (R04441, EC 4.2.1.9). Catalysed by dihydroxy-acid dehydratase: ilvD (F9282_00915).
Step 5: 3-Methyl-2-oxobutanoic acid <=> L-Valine. L-Valine + 2-Oxoglutarate <=> 3-Methyl-2-oxobutanoic acid + L-Glutamate (R01214, EC 2.6.1.42). Catalysed by branched-chain amino acid aminotransferase: ilvE (F9282_00910).
Step 6: New starting compound: 2-Oxobutanoate => (S)-2-Aceto-2-hydroxybutanoate. Pyruvate + 2-Oxobutanoate <=> (S)-2-Aceto-2-hydroxybutanoate + CO2 (R08648, EC 2.2.1.6). Catalysed by acetolactate synthase I/II/III large subunit: F9282_00900, ilvB, alsS; acetolactate synthase I/III small subunit: ilvN; acetolactate synthase II small subunit: ilvM.
Step 7: (S)-2-Aceto-2-hydroxybutanoate <=> (R)-3-Hydroxy-3-methyl-2-oxopentanoate (R05069, EC 1.1.1.86). Catalysed by ketol-acid reductoisomerase: ilvC.
Step 8: (R)-3-Hydroxy-3-methyl-2-oxopentanoate => (R)-2,3-Dihydroxy-3-methylpentanoate. (R)-2,3-Dihydroxy-3-methylpentanoate + NADP+ <=> (R)-3-Hydroxy-3-methyl-2-oxopentanoate + NADPH + H+ (R05068, EC 1.1.1.86). Catalysed by ketol-acid reductoisomerase: ilvC.
Step 9: (R)-2,3-Dihydroxy-3-methylpentanoate => (S)-3-Methyl-2-oxopentanoic acid. (R)-2,3-Dihydroxy-3-methylpentanoate <=> (S)-3-Methyl-2-oxopentanoic acid + H2O (R05070, EC 4.2.1.9). Catalysed by dihydroxy-acid dehydratase: ilvD.
Step 10: (S)-3-Methyl-2-oxopentanoic acid <=> L-Isoleucine. L-Isoleucine + 2-Oxoglutarate <=> (S)-3-Methyl-2-oxopentanoic acid + L-Glutamate (R02199, EC 2.6.1.42). Catalysed by branched-chain amino acid aminotransferase: ilvE.

[Lysine biosynthesis, succinyl-DAP pathway, aspartate => lysine (module M00016, complete in this genome)]
Step 1: L-Aspartate => 4-Phospho-L-aspartate. ATP + L-Aspartate <=> ADP + 4-Phospho-L-aspartate (R00480, EC 2.7.2.4). Catalysed by aspartate kinase: lysC (F9282_17915); bifunctional aspartokinase / homoserine dehydrogenase 1: thrA (F9282_02830); bifunctional aspartokinase / homoserine dehydrogenase 2: F9282_00455.
Step 2: 4-Phospho-L-aspartate => L-Aspartate 4-semialdehyde. L-Aspartate 4-semialdehyde + Orthophosphate + NADP+ <=> 4-Phospho-L-aspartate + NADPH + H+ (R02291, EC 1.2.1.11). Catalysed by aspartate-semialdehyde dehydrogenase: asd (F9282_00035).
Step 3: L-Aspartate 4-semialdehyde => (2S,4S)-4-Hydroxy-2,3,4,5-tetrahydrodipicolinate. L-Aspartate 4-semialdehyde + Pyruvate <=> (2S,4S)-4-Hydroxy-2,3,4,5-tetrahydrodipicolinate + H2O (R10147, EC 4.3.3.7). Catalysed by 4-hydroxy-tetrahydrodipicolinate synthase: F9282_05345, dapA (F9282_11355), F9282_18785.
Step 4: (2S,4S)-4-Hydroxy-2,3,4,5-tetrahydrodipicolinate => 2,3,4,5-Tetrahydrodipicolinate. 2,3,4,5-Tetrahydrodipicolinate + NAD+ + H2O <=> (2S,4S)-4-Hydroxy-2,3,4,5-tetrahydrodipicolinate + NADH + H+ (R04198, EC 1.17.1.8). Catalysed by 4-hydroxy-tetrahydrodipicolinate reductase: dapB (F9282_02930). Alternatively: 2,3,4,5-Tetrahydrodipicolinate + NADP+ + H2O <=> (2S,4S)-4-Hydroxy-2,3,4,5-tetrahydrodipicolinate + NADPH + H+ (R04199, EC 1.17.1.8). Catalysed by 4-hydroxy-tetrahydrodipicolinate reductase: dapB.
Step 5: 2,3,4,5-Tetrahydrodipicolinate => N-Succinyl-2-L-amino-6-oxoheptanedioate. Succinyl-CoA + 2,3,4,5-Tetrahydrodipicolinate + H2O <=> CoA + N-Succinyl-2-L-amino-6-oxoheptanedioate (R04365, EC 2.3.1.117). Catalysed by 2,3,4,5-tetrahydropyridine-2,6-dicarboxylate N-succinyltransferase: dapD (F9282_15325).
Step 6: N-Succinyl-2-L-amino-6-oxoheptanedioate => N-Succinyl-LL-2,6-diaminoheptanedioate. N-Succinyl-LL-2,6-diaminoheptanedioate + 2-Oxoglutarate <=> N-Succinyl-2-L-amino-6-oxoheptanedioate + L-Glutamate (R04475, EC 2.6.1.17). Catalysed by acetylornithine/N-succinyldiaminopimelate aminotransferase: F9282_18265.
Step 7: N-Succinyl-LL-2,6-diaminoheptanedioate => LL-2,6-Diaminoheptanedioate. N-Succinyl-LL-2,6-diaminoheptanedioate + H2O <=> Succinate + LL-2,6-Diaminoheptanedioate (R02734, EC 3.5.1.18). Catalysed by succinyl-diaminopimelate desuccinylase: dapE (F9282_11295).
Step 8: LL-2,6-Diaminoheptanedioate <=> meso-2,6-Diaminoheptanedioate (R02735, EC 5.1.1.7). Catalysed by diaminopimelate epimerase: dapF (F9282_01080).
Step 9: meso-2,6-Diaminoheptanedioate => L-Lysine. meso-2,6-Diaminoheptanedioate <=> L-Lysine + CO2 (R00451, EC 4.1.1.20). Catalysed by diaminopimelate decarboxylase: lysA (F9282_04250).

[Methionine biosynthesis, aspartate => homoserine => methionine (module M00017, complete in this genome)]
Step 1: L-Aspartate => 4-Phospho-L-aspartate. Reaction R00480 (lysC, thrA, F9282_00455), as in step 1 of module M00016.
Step 2: 4-Phospho-L-aspartate => L-Aspartate 4-semialdehyde. Reaction R02291 (asd), as in step 2 of module M00016.
Step 3: L-Aspartate 4-semialdehyde => L-Homoserine. L-Homoserine + NAD+ <=> L-Aspartate 4-semialdehyde + NADH + H+ (R01773, EC 1.1.1.3). Catalysed by bifunctional aspartokinase / homoserine dehydrogenase 1: thrA; bifunctional aspartokinase / homoserine dehydrogenase 2: F9282_00455. Alternatively: L-Homoserine + NADP+ <=> L-Aspartate 4-semialdehyde + NADPH + H+ (R01775, EC 1.1.1.3). Catalysed by bifunctional aspartokinase / homoserine dehydrogenase 1: thrA; bifunctional aspartokinase / homoserine dehydrogenase 2: F9282_00455.
Step 4: L-Homoserine => O-Succinyl-L-homoserine. Succinyl-CoA + L-Homoserine <=> CoA + O-Succinyl-L-homoserine (R01777, EC 2.3.1.46). Catalysed by homoserine O-succinyltransferase/O-acetyltransferase: metA (F9282_17965).
Step 5: O-Succinyl-L-homoserine => L-Cystathionine. O-Succinyl-L-homoserine + L-Cysteine <=> L-Cystathionine + Succinate (R03260, EC 2.5.1.48). Catalysed by cystathionine gamma-synthase: metB (F9282_00450).
Step 6: From the product of step 3: L-Homoserine => O-Phospho-L-homoserine. ATP + L-Homoserine <=> ADP + O-Phospho-L-homoserine (R01771, EC 2.7.1.39). Catalysed by homoserine kinase: thrB (F9282_02835).
Step 7: O-Phospho-L-homoserine => L-Cystathionine. Reaction R13363. No gene is listed for this step.
Step 8: L-Cystathionine => L-Homocysteine. L-Cystathionine + H2O <=> L-Homocysteine + Ammonia + Pyruvate (R01286, EC 4.4.1.13). Catalysed by cysteine-S-conjugate beta-lyase: metC (F9282_02970), metC (F9282_05325); cysteine-S-conjugate beta-lyase: F9282_02365, F9282_09190.
Step 9: L-Homocysteine => L-Methionine. 5-Methyltetrahydrofolate + L-Homocysteine <=> Tetrahydrofolate + L-Methionine (R00946, EC 2.1.1.13). Catalysed by 5-methyltetrahydrofolate--homocysteine methyltransferase: metH (F9282_17930). Alternatively: 5-Methyltetrahydropteroyltri-L-glutamate + L-Homocysteine <=> Tetrahydropteroyltri-L-glutamate + L-Methionine (R04405, EC 2.1.1.14). Catalysed by 5-methyltetrahydropteroyltriglutamate--homocysteine methyltransferase: metE (F9282_01835).

[Histidine biosynthesis, PRPP => histidine (module M00026, complete in this genome)]
Step 1: 5-Phospho-alpha-D-ribose 1-diphosphate => 1-(5-Phospho-D-ribosyl)-ATP. 1-(5-Phospho-D-ribosyl)-ATP + Diphosphate <=> ATP + 5-Phospho-alpha-D-ribose 1-diphosphate (R01071, EC 2.4.2.17). Catalysed by ATP phosphoribosyltransferase: hisG (F9282_05560).
Step 2: 1-(5-Phospho-D-ribosyl)-ATP => Phosphoribosyl-AMP. 1-(5-Phospho-D-ribosyl)-ATP + H2O <=> Phosphoribosyl-AMP + Diphosphate (R04035, EC 3.6.1.31). Catalysed by phosphoribosyl-AMP cyclohydrolase / phosphoribosyl-ATP pyrophosphohydrolase: F9282_05525.
Step 3: Phosphoribosyl-AMP => 5-(5-Phospho-D-ribosylaminoformimino)-1-(5-phosphoribosyl)-imidazole-4-carboxamide. Phosphoribosyl-AMP + H2O <=> 5-(5-Phospho-D-ribosylaminoformimino)-1-(5-phosphoribosyl)-imidazole-4-carboxamide (R04037, EC 3.5.4.19). Catalysed by phosphoribosyl-AMP cyclohydrolase / phosphoribosyl-ATP pyrophosphohydrolase: F9282_05525.
Step 4: 5-(5-Phospho-D-ribosylaminoformimino)-1-(5-phosphoribosyl)-imidazole-4-carboxamide <=> N-(5'-Phospho-D-1'-ribulosylformimino)-5-amino-1-(5''-phospho-D-ribosyl)-4-imidazolecarboxamide (R04640, EC 5.3.1.16). Catalysed by phosphoribosylformimino-5-aminoimidazole carboxamide ribotide isomerase: hisA (F9282_05535).
Step 5: N-(5'-Phospho-D-1'-ribulosylformimino)-5-amino-1-(5''-phospho-D-ribosyl)-4-imidazolecarboxamide => D-erythro-1-(Imidazol-4-yl)glycerol 3-phosphate. N-(5'-Phospho-D-1'-ribulosylformimino)-5-amino-1-(5''-phospho-D-ribosyl)-4-imidazolecarboxamide + L-Glutamine <=> D-erythro-1-(Imidazol-4-yl)glycerol 3-phosphate + 1-(5'-Phosphoribosyl)-5-amino-4-imidazolecarboxamide + L-Glutamate (R04558, EC 4.3.2.10). Catalysed by imidazole glycerol-phosphate synthase subunit HisF: hisF (F9282_05530); imidazole glycerol-phosphate synthase subunit HisH: hisH (F9282_05540).
Step 6: D-erythro-1-(Imidazol-4-yl)glycerol 3-phosphate => 3-(Imidazol-4-yl)-2-oxopropyl phosphate. D-erythro-1-(Imidazol-4-yl)glycerol 3-phosphate <=> 3-(Imidazol-4-yl)-2-oxopropyl phosphate + H2O (R03457, EC 4.2.1.19). Catalysed by imidazoleglycerol-phosphate dehydratase / histidinol-phosphatase: hisB (F9282_05545).
Step 7: 3-(Imidazol-4-yl)-2-oxopropyl phosphate => L-Histidinol phosphate. L-Histidinol phosphate + 2-Oxoglutarate <=> 3-(Imidazol-4-yl)-2-oxopropyl phosphate + L-Glutamate (R03243, EC 2.6.1.9). Catalysed by histidinol-phosphate aminotransferase: hisC (F9282_05550), F9282_10540.
Step 8: L-Histidinol phosphate => L-Histidinol. L-Histidinol phosphate + H2O <=> L-Histidinol + Orthophosphate (R03013, EC 3.1.3.15). Catalysed by imidazoleglycerol-phosphate dehydratase / histidinol-phosphatase: hisB.
Step 9: L-Histidinol => L-Histidinal. L-Histidinol + NAD+ <=> L-Histidinal + NADH + H+ (R03012, EC 1.1.1.23). Catalysed by histidinol dehydrogenase: hisD (F9282_05555).
Step 10: L-Histidinal => L-Histidine. L-Histidinal + H2O + NAD+ <=> L-Histidine + NADH + H+ (R01163, EC 1.1.1.23). Catalysed by histidinol dehydrogenase: hisD.

[Shikimate pathway, phosphoenolpyruvate + erythrose-4P => chorismate (module M00022, complete in this genome)]
Step 1: Phosphoenolpyruvate + D-Erythrose 4-phosphate => 2-Dehydro-3-deoxy-D-arabino-heptonate 7-phosphate. Phosphoenolpyruvate + D-Erythrose 4-phosphate + H2O <=> 2-Dehydro-3-deoxy-D-arabino-heptonate 7-phosphate + Orthophosphate (R01826, EC 2.5.1.54). Catalysed by 3-deoxy-7-phosphoheptulonate synthase: F9282_04475, aroG (F9282_05125), F9282_08425.
Step 2: 2-Dehydro-3-deoxy-D-arabino-heptonate 7-phosphate => 3-Dehydroquinate. 2-Dehydro-3-deoxy-D-arabino-heptonate 7-phosphate <=> 3-Dehydroquinate + Orthophosphate (R03083, EC 4.2.3.4). Catalysed by 3-dehydroquinate synthase: aroB (F9282_19250).
Step 3: 3-Dehydroquinate => 3-Dehydroshikimate. 3-Dehydroquinate <=> 3-Dehydroshikimate + H2O (R03084, EC 4.2.1.10). Catalysed by 3-dehydroquinate dehydratase II: aroQ (F9282_02390).
Step 4: 3-Dehydroshikimate => Shikimate. Shikimate + NADP+ <=> 3-Dehydroshikimate + NADPH + H+ (R02413, EC 1.1.1.25). Catalysed by shikimate dehydrogenase: aroE (F9282_00835).
Step 5: Shikimate => Shikimate 3-phosphate. ATP + Shikimate <=> ADP + Shikimate 3-phosphate (R02412, EC 2.7.1.71). Catalysed by shikimate kinase: aroL (F9282_04365), aroK (F9282_19245).
Step 6: Shikimate 3-phosphate => 5-O-(1-Carboxyvinyl)-3-phosphoshikimate. Phosphoenolpyruvate + Shikimate 3-phosphate <=> Orthophosphate + 5-O-(1-Carboxyvinyl)-3-phosphoshikimate (R03460, EC 2.5.1.19). Catalysed by 3-phosphoshikimate 1-carboxyvinyltransferase: aroA (F9282_05800).
Step 7: 5-O-(1-Carboxyvinyl)-3-phosphoshikimate => Chorismate. 5-O-(1-Carboxyvinyl)-3-phosphoshikimate <=> Chorismate + Orthophosphate (R01714, EC 4.2.3.5). Catalysed by chorismate synthase: aroC (F9282_12685).

[Tryptophan biosynthesis, chorismate => tryptophan (module M00023, complete in this genome)]
Step 1: Chorismate => Anthranilate. Chorismate + Ammonia <=> Anthranilate + Pyruvate + H2O (R00985, EC 4.1.3.27). Catalysed by anthranilate synthase component I: F9282_08860; anthranilate synthase component II: F9282_08855. Alternatively: Chorismate + L-Glutamine <=> Anthranilate + Pyruvate + L-Glutamate (R00986, EC 4.1.3.27). Catalysed by anthranilate synthase component I: F9282_08860; anthranilate synthase component II: F9282_08855.
Step 2: Anthranilate => N-(5-Phospho-D-ribosyl)anthranilate. N-(5-Phospho-D-ribosyl)anthranilate + Diphosphate <=> Anthranilate + 5-Phospho-alpha-D-ribose 1-diphosphate (R01073, EC 2.4.2.18). Catalysed by anthranilate phosphoribosyltransferase: trpD (F9282_08850).
Step 3: N-(5-Phospho-D-ribosyl)anthranilate <=> 1-(2-Carboxyphenylamino)-1-deoxy-D-ribulose 5-phosphate (R03509, EC 5.3.1.24). Catalysed by indole-3-glycerol phosphate synthase / phosphoribosylanthranilate isomerase: trpCF (F9282_08845).
Step 4: 1-(2-Carboxyphenylamino)-1-deoxy-D-ribulose 5-phosphate => Indoleglycerol phosphate. 1-(2-Carboxyphenylamino)-1-deoxy-D-ribulose 5-phosphate <=> Indoleglycerol phosphate + CO2 + H2O (R03508, EC 4.1.1.48). Catalysed by indole-3-glycerol phosphate synthase / phosphoribosylanthranilate isomerase: trpCF.
Step 5: Indoleglycerol phosphate => L-Tryptophan. L-Serine + Indoleglycerol phosphate <=> L-Tryptophan + D-Glyceraldehyde 3-phosphate + H2O (R02722, EC 4.2.1.20). Catalysed by tryptophan synthase alpha chain: trpA (F9282_08835); tryptophan synthase beta chain: trpB (F9282_08840).

[Glycolysis, core module involving three-carbon compounds (module M00002, complete in this genome)]
Step 1: Glycerone phosphate <=> D-Glyceraldehyde 3-phosphate. D-Glyceraldehyde 3-phosphate <=> Glycerone phosphate (R01015, EC 5.3.1.1). Catalysed by triosephosphate isomerase (TIM): tpiA (F9282_00365).
Step 2: D-Glyceraldehyde 3-phosphate <=> 3-Phospho-D-glyceroyl phosphate. D-Glyceraldehyde 3-phosphate + Orthophosphate + NAD+ <=> 3-Phospho-D-glyceroyl phosphate + NADH + H+ (R01061, EC 1.2.1.12). Catalysed by glyceraldehyde 3-phosphate dehydrogenase (phosphorylating): gapA (F9282_10750).
Step 3: 3-Phospho-D-glyceroyl phosphate <=> 3-Phospho-D-glycerate. ATP + 3-Phospho-D-glycerate <=> ADP + 3-Phospho-D-glyceroyl phosphate (R01512, EC 2.7.2.3). Catalysed by phosphoglycerate kinase: F9282_03905.
Step 4: 3-Phospho-D-glycerate <=> 2-Phospho-D-glycerate. 2-Phospho-D-glycerate <=> 3-Phospho-D-glycerate (R01518, EC 5.4.2.11). Catalysed by 2,3-bisphosphoglycerate-dependent phosphoglycerate mutase: gpmA (F9282_05130); 2,3-bisphosphoglycerate-dependent phosphoglycerate mutase: gpmB (F9282_02810).
Step 5: 2-Phospho-D-glycerate <=> Phosphoenolpyruvate. 2-Phospho-D-glycerate <=> Phosphoenolpyruvate + H2O (R00658, EC 4.2.1.11). Catalysed by enolase 1/2/3: F9282_03840.
Step 6: Phosphoenolpyruvate => Pyruvate. ATP + Pyruvate <=> ADP + Phosphoenolpyruvate (R00200, EC 2.7.1.40). Catalysed by pyruvate kinase: pykF (F9282_08505), pyk (F9282_10030), pyk (F9282_15990).

[Ornithine biosynthesis, glutamate => ornithine (module M00028, complete in this genome)]
Step 1: L-Glutamate => N-Acetyl-L-glutamate. Acetyl-CoA + L-Glutamate <=> CoA + N-Acetyl-L-glutamate (R00259, EC 2.3.1.1). Catalysed by amino-acid N-acetyltransferase: F9282_15440.
Step 2: N-Acetyl-L-glutamate => N-Acetyl-L-glutamate 5-phosphate. ATP + N-Acetyl-L-glutamate <=> ADP + N-Acetyl-L-glutamate 5-phosphate (R02649, EC 2.7.2.8). Catalysed by acetylglutamate kinase: argB (F9282_00515).
Step 3: N-Acetyl-L-glutamate 5-phosphate => N-Acetyl-L-glutamate 5-semialdehyde. N-Acetyl-L-glutamate 5-semialdehyde + Orthophosphate + NADP+ <=> N-Acetyl-L-glutamate 5-phosphate + NADPH + H+ (R03443, EC 1.2.1.38). Catalysed by N-acetyl-gamma-glutamyl-phosphate reductase: argC (F9282_00510).
Step 4: N-Acetyl-L-glutamate 5-semialdehyde => N-Acetylornithine. N-Acetylornithine + 2-Oxoglutarate <=> N-Acetyl-L-glutamate 5-semialdehyde + L-Glutamate (R02283, EC 2.6.1.11). Catalysed by acetylornithine/N-succinyldiaminopimelate aminotransferase: F9282_18265.
Step 5: N-Acetylornithine => L-Ornithine. N-Acetylornithine + H2O <=> Acetate + L-Ornithine (R00669, EC 3.5.1.16). Catalysed by acetylornithine deacetylase: argE (F9282_00505).

[Pentose phosphate pathway, non-oxidative phase, fructose-6P => ribose-5P (module M00007, complete in this genome)]
Step 1: D-Fructose 6-phosphate + D-Glyceraldehyde 3-phosphate <=> D-Erythrose 4-phosphate + D-Xylulose 5-phosphate (R01067, EC 2.2.1.1). Catalysed by transketolase: tkt (F9282_03895).
Step 2: D-Erythrose 4-phosphate + D-Fructose 6-phosphate <=> Sedoheptulose 7-phosphate + D-Glyceraldehyde 3-phosphate. Sedoheptulose 7-phosphate + D-Glyceraldehyde 3-phosphate <=> D-Erythrose 4-phosphate + D-Fructose 6-phosphate (R08575, EC 2.2.1.2). Catalysed by transaldolase: tal (F9282_02855).
Step 3: Sedoheptulose 7-phosphate + D-Glyceraldehyde 3-phosphate <=> D-Ribose 5-phosphate + D-Xylulose 5-phosphate (R01641, EC 2.2.1.1). Catalysed by transketolase: tkt.
Step 4: D-Xylulose 5-phosphate <=> D-Ribulose 5-phosphate. D-Ribulose 5-phosphate <=> D-Xylulose 5-phosphate (R01529, EC 5.1.3.1). Catalysed by ribulose-phosphate 3-epimerase: F9282_19265.
Step 5: D-Ribulose 5-phosphate <=> D-Ribose 5-phosphate. D-Ribose 5-phosphate <=> D-Ribulose 5-phosphate (R01056, EC 5.3.1.6). Catalysed by ribose 5-phosphate isomerase A: rpiA (F9282_13665); ribose 5-phosphate isomerase B: F9282_16870.

[Serine biosynthesis, glycerate-3P => serine (module M00020, complete in this genome)]
Step 1: 3-Phospho-D-glycerate <=> 3-Phosphonooxypyruvate. 3-Phospho-D-glycerate + NAD+ <=> 3-Phosphonooxypyruvate + NADH + H+ (R01513, EC 1.1.1.95). Catalysed by D-3-phosphoglycerate dehydrogenase / 2-oxoglutarate reductase: serA (F9282_13660).
Step 2: 3-Phosphonooxypyruvate <=> O-Phospho-L-serine. O-Phospho-L-serine + 2-Oxoglutarate <=> 3-Phosphonooxypyruvate + L-Glutamate (R04173, EC 2.6.1.52). Catalysed by phosphoserine aminotransferase: serC (F9282_05795).
Step 3: O-Phospho-L-serine => L-Serine. O-Phospho-L-serine + H2O <=> L-Serine + Orthophosphate (R00582, EC 3.1.3.3). Catalysed by phosphoserine phosphatase: F9282_16745.

[Phenylalanine biosynthesis, chorismate => phenylpyruvate => phenylalanine (module M00024, complete in this genome)]
Step 1: Chorismate <=> Prephenate (R01715, EC 5.4.99.5). Catalysed by chorismate mutase / prephenate dehydratase: pheA (F9282_04490); chorismate mutase / prephenate dehydrogenase: tyrA (F9282_04480).
Step 2: Prephenate => Phenylpyruvate. Prephenate <=> Phenylpyruvate + H2O + CO2 (R01373, EC 4.2.1.51). Catalysed by chorismate mutase / prephenate dehydratase: pheA.
Step 3: Phenylpyruvate => L-Phenylalanine. L-Phenylalanine + 2-Oxoglutarate <=> Phenylpyruvate + L-Glutamate (R00694, EC 2.6.1.1, 2.6.1.57, 2.6.1.9). Catalysed by aspartate aminotransferase: F9282_05895; histidinol-phosphate aminotransferase: hisC, F9282_10540; aromatic-amino-acid transaminase: F9282_17845.

[Tyrosine biosynthesis, chorismate => HPP => tyrosine (module M00025, complete in this genome)]
Step 1: Chorismate => Prephenate. Reaction R01715 (pheA, tyrA), as in step 1 of module M00024.
Step 2: Prephenate => 3-(4-Hydroxyphenyl)pyruvate. Prephenate + NAD+ <=> 3-(4-Hydroxyphenyl)pyruvate + CO2 + NADH + H+ (R01728, EC 1.3.1.12). Catalysed by chorismate mutase / prephenate dehydrogenase: tyrA.
Step 3: 3-(4-Hydroxyphenyl)pyruvate => L-Tyrosine. L-Tyrosine + 2-Oxoglutarate <=> 3-(4-Hydroxyphenyl)pyruvate + L-Glutamate (R00734, EC 2.6.1.1, 2.6.1.57, 2.6.1.9). Catalysed by aspartate aminotransferase: F9282_05895; histidinol-phosphate aminotransferase: hisC, F9282_10540; aromatic-amino-acid transaminase: F9282_17845.

[Citrate cycle, first carbon oxidation, oxaloacetate => 2-oxoglutarate (module M00010, complete in this genome)]
Step 1: Oxaloacetate + Acetyl-CoA => Citrate. Citrate + CoA <=> Acetyl-CoA + H2O + Oxaloacetate (R00351, EC 2.3.3.1). Catalysed by citrate synthase: F9282_04990.
Step 2: Citrate => Isocitrate. Citrate <=> cis-Aconitate + H2O (R01325, EC 4.2.1.3). Catalysed by aconitate hydratase: acnA (F9282_08925); aconitate hydratase 2 / 2-methylisocitrate dehydratase: acnB (F9282_13695). Then: Isocitrate <=> cis-Aconitate + H2O (R01900, EC 4.2.1.3). Catalysed by aconitate hydratase: acnA; aconitate hydratase 2 / 2-methylisocitrate dehydratase: acnB. Alternatively: Citrate <=> Isocitrate (R01324, EC 4.2.1.3). Catalysed by aconitate hydratase: acnA; aconitate hydratase 2 / 2-methylisocitrate dehydratase: acnB.
Step 3: Isocitrate => 2-Oxoglutarate. Isocitrate + NADP+ <=> Oxalosuccinate + NADPH + H+ (R01899, EC 1.1.1.42). Catalysed by isocitrate dehydrogenase: F9282_07695. Then: Oxalosuccinate <=> 2-Oxoglutarate + CO2 (R00268, EC 1.1.1.42). Catalysed by isocitrate dehydrogenase: F9282_07695. Alternatively: Isocitrate + NADP+ <=> 2-Oxoglutarate + CO2 + NADPH + H+ (R00267, EC 1.1.1.42). Catalysed by isocitrate dehydrogenase: F9282_07695.

[Proline biosynthesis, glutamate => proline (module M00015, complete in this genome)]
Step 1: L-Glutamate => L-Glutamyl 5-phosphate. ATP + L-Glutamate <=> ADP + L-Glutamyl 5-phosphate (R00239, EC 2.7.2.11). Catalysed by glutamate 5-kinase: proB (F9282_04355).
Step 2: L-Glutamyl 5-phosphate => L-Glutamate 5-semialdehyde. L-Glutamate 5-semialdehyde + Orthophosphate + NADP+ <=> L-Glutamyl 5-phosphate + NADPH + H+ (R03313, EC 1.2.1.41). Catalysed by glutamate-5-semialdehyde dehydrogenase: F9282_04360.
Step 3: L-Glutamate 5-semialdehyde => (S)-1-Pyrroline-5-carboxylate. L-Glutamate 5-semialdehyde <=> (S)-1-Pyrroline-5-carboxylate + H2O (R03314). Non-enzymatic.
Step 4: (S)-1-Pyrroline-5-carboxylate => L-Proline. L-Proline + NADP+ <=> (S)-1-Pyrroline-5-carboxylate + NADPH + H+ (R01251, EC 1.5.1.2). Catalysed by pyrroline-5-carboxylate reductase: F9282_04190.

[Arginine biosynthesis, ornithine => arginine (module M00844, complete in this genome)]
Step 1: Carbamoyl phosphate + L-Ornithine => L-Citrulline. Carbamoyl phosphate + L-Ornithine <=> Orthophosphate + L-Citrulline (R01398, EC 2.1.3.3). Catalysed by ornithine carbamoyltransferase: argF (F9282_01595), argF (F9282_01760).
Step 2: L-Citrulline + L-Aspartate => N-(L-Arginino)succinate. ATP + L-Citrulline + L-Aspartate <=> AMP + Diphosphate + N-(L-Arginino)succinate (R01954, EC 6.3.4.5). Catalysed by argininosuccinate synthase: F9282_00520.
Step 3: N-(L-Arginino)succinate => L-Arginine + Fumarate. N-(L-Arginino)succinate <=> Fumarate + L-Arginine (R01086, EC 4.3.2.1). Catalysed by argininosuccinate lyase: argH (F9282_00525).

[Cysteine biosynthesis, serine => cysteine (module M00021, complete in this genome)]
Step 1: L-Serine => O-Acetyl-L-serine. L-Serine + Acetyl-CoA <=> O-Acetyl-L-serine + CoA (R00586, EC 2.3.1.30). Catalysed by serine O-acetyltransferase: cysE (F9282_00260), F9282_00265.
Step 2: O-Acetyl-L-serine + Hydrogen sulfide => L-Cysteine. O-Acetyl-L-serine + Hydrogen sulfide <=> L-Cysteine + Acetate (R00897, EC 2.5.1.47). Catalysed by cysteine synthase: cysK (F9282_12900).

[Isoleucine biosynthesis, pyruvate => 2-oxobutanoate (module M00535, partly present)]
Step 1: Pyruvate => (R)-2-Methylmalate. Reaction R07399. No gene is listed for this step.
Step 2: (R)-2-Methylmalate => 2-Methylmaleate. (R)-2-Methylmalate <=> 2-Methylmaleate + H2O (R03896, EC 4.2.1.35). Catalysed by 3-isopropylmalate/(R)-2-methylmalate dehydratase large subunit: leuC (F9282_13925); 3-isopropylmalate/(R)-2-methylmalate dehydratase small subunit: leuD (F9282_13930).
Step 3: 2-Methylmaleate => D-erythro-3-Methylmalate. 2-Methylmaleate + H2O <=> D-erythro-3-Methylmalate (R03898, EC 4.2.1.35). Catalysed by 3-isopropylmalate/(R)-2-methylmalate dehydratase large subunit: leuC; 3-isopropylmalate/(R)-2-methylmalate dehydratase small subunit: leuD.
Step 4: D-erythro-3-Methylmalate => 2-Oxobutanoate. 2-Oxobutanoate + CO2 + NADH + H+ <=> D-erythro-3-Methylmalate + NAD+ (R00994, EC 1.1.1.85). Catalysed by 3-isopropylmalate dehydrogenase: leuB (F9282_13920).

[Cysteine biosynthesis, methionine => cysteine (module M00609, partly present)]
Step 1: L-Methionine => S-Adenosyl-L-methionine. Orthophosphate + Diphosphate + S-Adenosyl-L-methionine <=> ATP + L-Methionine + H2O (R00177, EC 2.5.1.6). Catalysed by S-adenosylmethionine synthetase: metK (F9282_13955).
Step 2: S-Adenosyl-L-methionine => S-Adenosyl-L-homocysteine. Reaction R10404. No gene is listed for this step.
Step 3: S-Adenosyl-L-homocysteine => S-Ribosyl-L-homocysteine. S-Adenosyl-L-homocysteine + H2O <=> S-Ribosyl-L-homocysteine + Adenine (R00194, EC 3.2.2.9). Catalysed by adenosylhomocysteine nucleosidase: mtnN (F9282_03805).
Step 4: S-Ribosyl-L-homocysteine => L-Homocysteine. S-Ribosyl-L-homocysteine <=> (S)-4,5-Dihydroxypentane-2,3-dione + L-Homocysteine (R01291, EC 4.4.1.21). Catalysed by S-ribosylhomocysteine lyase: luxS (F9282_04430).
Step 5: L-Homocysteine => L-Cystathionine. Reaction R10305. No gene is listed for this step.
Step 6: L-Cystathionine => L-Cysteine. Reaction R01001. No gene is listed for this step.

[Formaldehyde assimilation, ribulose monophosphate pathway (module M00345, partly present)]
Step 1: D-Ribulose 5-phosphate + Formaldehyde <=> D-arabino-Hex-3-ulose 6-phosphate. Reaction R05338. No gene is listed for this step.
Step 2: D-arabino-Hex-3-ulose 6-phosphate <=> D-Fructose 6-phosphate. Reaction R05339. No gene is listed for this step.
Step 3: D-Fructose 6-phosphate <=> D-Fructose 1,6-bisphosphate. ATP + D-Fructose 6-phosphate <=> ADP + D-Fructose 1,6-bisphosphate (R00756, EC 2.7.1.11). Catalysed by 6-phosphofructokinase 1: pfkA (F9282_00355).
Step 4: D-Fructose 1,6-bisphosphate <=> D-Glyceraldehyde 3-phosphate. D-Fructose 1,6-bisphosphate <=> Glycerone phosphate + D-Glyceraldehyde 3-phosphate (R01068, EC 4.1.2.13). Catalysed by fructose-bisphosphate aldolase, class II: fbaA (F9282_03910); fructose-bisphosphate aldolase, class I: fbaB (F9282_11490).

[Further reactions]
- N-Acetyl-L-citrulline => L-Citrulline. N-Acetyl-L-citrulline + H2O <=> Acetate + L-Citrulline (R09107, EC 3.5.1.16). Catalysed by acetylornithine deacetylase: argE.
- L-2-Amino-6-oxoheptanedioate => meso-2,6-Diaminoheptanedioate. meso-2,6-Diaminoheptanedioate + NADP+ + H2O <=> L-2-Amino-6-oxoheptanedioate + Ammonia + NADPH + H+ (R02755, EC 1.4.1.16). Catalysed by diaminopimelate dehydrogenase: F9282_03540.
- L-Threonine => 2-Oxobutanoate. L-Threonine <=> 2-Oxobutanoate + Ammonia (R00996, EC 4.3.1.19). Catalysed by threonine dehydratase: ilvA (F9282_00920).
- O-Phospho-L-homoserine => L-Threonine. O-Phospho-L-homoserine + H2O <=> L-Threonine + Orthophosphate (R01466, EC 4.2.3.1). Catalysed by threonine synthase: thrC (F9282_02840).
- Prephenate => L-Arogenate. Oxaloacetate + L-Arogenate <=> L-Aspartate + Prephenate (R01731, EC 2.6.1.57). Catalysed by aromatic-amino-acid transaminase: F9282_17845.
- L-Arogenate => L-Phenylalanine. L-Arogenate <=> L-Phenylalanine + H2O + CO2 (R00691, EC 4.2.1.51). Catalysed by chorismate mutase / prephenate dehydratase: pheA.
- D-Ribose 5-phosphate => 5-Phospho-alpha-D-ribose 1-diphosphate. ATP + D-Ribose 5-phosphate <=> AMP + 5-Phospho-alpha-D-ribose 1-diphosphate (R01049, EC 2.7.6.1). Catalysed by ribose-phosphate pyrophosphokinase: F9282_10240.
- 3-Methyl-2-oxobutanoic acid => alpha-Isopropylmalate. alpha-Isopropylmalate + CoA <=> Acetyl-CoA + 3-Methyl-2-oxobutanoic acid + H2O (R01213, EC 2.3.3.13). Catalysed by 2-isopropylmalate synthase: leuA (F9282_13915).
- alpha-Isopropylmalate => (2R,3S)-3-Isopropylmalate. (2R,3S)-3-Isopropylmalate <=> alpha-Isopropylmalate (R10170, EC 4.2.1.33). Catalysed by 3-isopropylmalate/(R)-2-methylmalate dehydratase large subunit: leuC; 3-isopropylmalate/(R)-2-methylmalate dehydratase small subunit: leuD.
- (2R,3S)-3-Isopropylmalate => 4-Methyl-2-oxopentanoate. (2R,3S)-3-Isopropylmalate + NAD+ <=> 4-Methyl-2-oxopentanoate + CO2 + NADH + H+ (R10052, EC 1.1.1.85). Catalysed by 3-isopropylmalate dehydrogenase: leuB.
- L-Aspartate <=> Oxaloacetate. L-Aspartate + 2-Oxoglutarate <=> Oxaloacetate + L-Glutamate (R00355, EC 2.6.1.1). Catalysed by aspartate aminotransferase: F9282_05895.
- L-Aspartate => L-Asparagine. ATP + L-Aspartate + Ammonia <=> AMP + Diphosphate + L-Asparagine (R00483, EC 6.3.1.1). Catalysed by aspartate--ammonia ligase: F9282_19360.
- L-Glutamate => L-Glutamine. ATP + L-Glutamate + Ammonia <=> ADP + Orthophosphate + L-Glutamine (R00253, EC 6.3.1.2). Catalysed by glutamine synthetase: F9282_18545.
- L-Glutamine => L-Glutamate. 2 L-Glutamate + NADP+ <=> L-Glutamine + 2-Oxoglutarate + NADPH + H+ (R00114, EC 1.4.1.13). Catalysed by glutamate synthase (NADPH) large chain: gltB (F9282_02620); glutamate synthase (NADPH) small chain: F9282_02615.
- L-Threonine <=> Glycine. L-Threonine <=> Glycine + Acetaldehyde (R00751, EC 4.1.2.48). Catalysed by threonine aldolase: F9282_09225.
- Glycine <=> L-Serine. 5,10-Methylenetetrahydrofolate + Glycine + H2O <=> Tetrahydrofolate + L-Serine (R00945, EC 2.1.2.1). Catalysed by glycine hydroxymethyltransferase: F9282_13100.
- L-Serine => Pyruvate. L-Serine <=> Pyruvate + Ammonia (R00220, EC 4.3.1.17, 4.3.1.19). Catalysed by L-serine dehydratase: F9282_05590, F9282_11565; threonine dehydratase: ilvA.
- 2-Oxoglutarate <=> L-Glutamate. L-Alanine + 2-Oxoglutarate <=> Pyruvate + L-Glutamate (R00258, EC 2.6.1.2). Catalysed by alanine-synthesizing transaminase: F9282_12500.
- (S)-1-Pyrroline-5-carboxylate => L-Proline. L-Proline + NAD+ <=> (S)-1-Pyrroline-5-carboxylate + NADH + H+ (R01248, EC 1.5.1.2). Catalysed by pyrroline-5-carboxylate reductase: F9282_04190.
- O-Phospho-L-serine => L-Cysteine. O-Phospho-L-serine + Hydrogen sulfide <=> L-Cysteine + Orthophosphate (R07274, EC 2.5.1.47). Catalysed by cysteine synthase: cysK.
- O-Acetyl-L-serine => S-Sulfo-L-cysteine. O-Acetyl-L-serine + Thiosulfate <=> S-Sulfo-L-cysteine + Acetate (R03132, EC 2.5.1.144). Catalysed by S-sulfo-L-cysteine synthase (O-acetyl-L-serine-dependent): cysM (F9282_12920).
- L-Histidinol => L-Histidine. L-Histidinol + 2 NAD+ + H2O <=> L-Histidine + 2 NADH + 2 H+ (R01158, EC 1.1.1.23). Catalysed by histidinol dehydrogenase: hisD.
- L-Leucine <=> 4-Methyl-2-oxopentanoate. L-Leucine + 2-Oxoglutarate <=> 4-Methyl-2-oxopentanoate + L-Glutamate (R01090, EC 2.6.1.42). Catalysed by branched-chain amino acid aminotransferase: ilvE.

[Modules complete in this genome]
- Lysine biosynthesis, DAP dehydrogenase pathway, aspartate => lysine (M00526)
- Valine/isoleucine biosynthesis, pyruvate => valine / 2-oxobutanoate => isoleucine (M00019)
- Serine biosynthesis, glycerate-3P => serine (M00020)
- Cysteine biosynthesis, serine => cysteine (M00021)
- Shikimate pathway, phosphoenolpyruvate + erythrose-4P => chorismate (M00022)
- Tryptophan biosynthesis, chorismate => tryptophan (M00023)
- Phenylalanine biosynthesis, chorismate => phenylpyruvate => phenylalanine (M00024)
- Tyrosine biosynthesis, chorismate => HPP => tyrosine (M00025)
- Histidine biosynthesis, PRPP => histidine (M00026)
- Ornithine biosynthesis, glutamate => ornithine (M00028)
- Citrate cycle, first carbon oxidation, oxaloacetate => 2-oxoglutarate (M00010)
- Glycolysis, core module involving three-carbon compounds (M00002)
- PRPP biosynthesis, ribose-5P => PRPP (M00005)
- Pentose phosphate pathway, non-oxidative phase, fructose-6P => ribose-5P (M00007)
- Proline biosynthesis, glutamate => proline (M00015)
- Lysine biosynthesis, succinyl-DAP pathway, aspartate => lysine (M00016)
- Methionine biosynthesis, aspartate => homoserine => methionine (M00017)
- Threonine biosynthesis, aspartate => homoserine => threonine (M00018)
- Isoleucine biosynthesis, threonine => 2-oxobutanoate => isoleucine (M00570)
- Leucine biosynthesis, 2-oxoisovalerate => 2-oxoisocaproate (M00432)
- Arginine biosynthesis, ornithine => arginine (M00844)
